Organism: Escherichia coli
Category: Metabolic

Summary:
Phospholipids are membrane components in E. coli. The major phospholipids of E. coli are phosphatidylethanolamine, phosphatidylglycerol and cardiolipin. All phospholipids contain sn-glycerol-3-phosphate esterified with fatty acids at the sn-1 and sn-2 positions. The reaction starts from a glycerone phosphate (dihydroxyacetone phosphate) produced in glycolysis. The glycerone phosphate is transformed to a sn-glycerol 3-phosphate (glycerol 3 phosphate) by NADPH driven glycerol-3-phosphate dehydrogenase. Sn-glycerol 3-phosphate is transformed to a 1-acyl-sn-glycerol 3-phosphate(1-oleyl-2-lyso-phosphatidate , 1-palmitoylglycerol 3-phosphate , 1-stearoyl-sn-glycerol 3-phosphate). This can be achieve by a sn-glycerol-3-phosphate 1-0-acyltransferase that interacts either with a long-chain acyl-CoA or with an acyl-[acp]. The 1-acyl-sn-glycerol 3-phosphate is transformed into a 1,2-diacyl-sn-glycerol 3-phosphate through a 1-acylglycerol-3-phosphate O-acyltransferase. This compound is then converted into a CPD-diacylglycerol through a CTP (phosphatidate cytididyltransferase. CPD-diacylglycerol can be transformed either to a L-1-phosphatidylserine or a L-1-phosphatidylglycerol-phosphate through a phosphatidylserine synthase or a phosphatidylglycerophosphate synthase respectively. The L-1-phosphatidylserine transforms into L-1-phosphatidylethanolamine through a phosphatidylserine decarboxylase, o the other hand L-1-phosphatidylglycerol-phosphate gets transformed into a L-1-phosphatidyl-glycerol through a phosphatidylglycerophosphatase. These 2 products combines produce a cardiolipin and a ethanolamine. The L-1 phosphatidyl-glycerol can also interact with cardiolipin synthase resulting in a glycerol and a cardiolipin.

Proteins:
Glycerol-3-phosphate dehydrogenase [NAD(P)+] (gpsA, P0A6S7); Glycerol-3-phosphate acyltransferase (plsB, P0A7A7); 1-acyl-sn-glycerol-3-phosphate acyltransferase (plsC, P26647); Phosphatidate cytidylyltransferase (cdsA, P0ABG1); CDP-diacylglycerol--serine O-phosphatidyltransferase (pssA, P23830); Phosphatidylserine decarboxylase proenzyme (psd, P0A8K1); CDP-diacylglycerol--glycerol-3-phosphate 3-phosphatidyltransferase (pgsA, P0ABF8); Phosphatidylglycerophosphatase B (pgpB, P0A924); Phosphatidylglycerophosphatase A (pgpA, P18200); Cardiolipin synthase C (clsC, P75919)

Metabolites:
Carbon dioxide; CDP-DG(10:0/20:1(13Z)); Coenzyme A; Cytidine monophosphate; Cytidine triphosphate; Decanoyl-CoA; DG(10:0/20:1(13Z)/0:0); Dihydroxyacetone phosphate; Ethanolamine; Glycerol 3-phosphate; Hydrogen Ion; L-Serine; LysoPA(10:0/0:0); NADP; NADPH; PE(10:0/20:1(13Z)); PG(10:0/20:1(13Z)); PGP(10:0/20:1(13Z)); Phosphate; PS(10:0/20:1(13Z)); Pyrophosphate; Water

Reactions among these elements:
1. Dihydroxyacetone phosphate + Hydrogen Ion + NADPH => NADP + Glycerol 3-phosphate; catalyst: glycerol-3-phosphate dehydrogenase (aerobic) (gpsA)
2. CDP-DG(10:0/20:1(13Z)) + Glycerol 3-phosphate => PGP(10:0/20:1(13Z)) + Hydrogen Ion + Cytidine monophosphate; catalyst: CDP-diacylglycerol--glycerol-3-phosphate 3-phosphatidyltransferase
3. Decanoyl-CoA + Glycerol 3-phosphate => Coenzyme A + LysoPA(10:0/0:0); catalyst: Glycerol-3-phosphate acyltransferase, glycerol-3-phosphate acyltransferase (plsB)

References:
PMID 26443744

Pathway: Phospholipid Biosynthesis CL(10:0/20:1(13Z)/10:0/20:1(11Z)) (PW757399)